One subsystem of Path2Models BMID000000140335, a genome-scale metabolic model of Prochlorococcus marinus (strain SARG / CCMP1375 / SS120): 3 reactions and 1 gene.
The model assigns no subsystems; reactions are grouped by the KEGG pathway of their KEGG reaction, so a group may be only a fragment of its pathway. Arrows are two-way because the pipeline did not curate directions.

- 1-phenanthrol + CH3-R <=> L-argininium(1+) + 1-methoxyphenanthrene in the intracellular. R05657 (EC 2.1.1.-), encoded by Pro0965.
- CH3-R + 1-Hydroxy-6-methoxypyrene <=> 1,6-Dimethoxypyrene + L-argininium(1+) in the intracellular. R09180 (EC 2.1.1.-), encoded by Pro0965.
- H(+) + S-adenosyl-L-homocysteine + 1-Methoxypyrene <=> S-adenosyl-L-methionine + 1-Hydroxypyrene in the intracellular. R09177 (EC 2.1.1.-), encoded by Pro0965.

Subsystem: Polycyclic aromatic hydrocarbon degradation